Transport in an organism or community that the file does not name (part 16 of 21)
Subsystem of Mergem of model_cgriseus translated to metanetx (mergem v1.1.0) (natJimenez/eukaryo_methods), a genome-scale metabolic model of an organism or community that the file does not name. It holds 2427 reactions and 404 genes.
The model file names no subsystems; reactions are grouped by the subsystem or pathway that their identifiers have in BiGG, VMH, KEGG or MetaCyc, so a group may be only a fragment of its pathway.

1708. 1.0 L-Homoserine (extr) + 4.0 H+ (extr) => 1.0 L-Homoserine (cytop) + 4.0 H+ (cytop) (TO1900234_cytmem__cytmem)
   L-Homoserine [extracellular] + 4 H+ [extracellular] -> L-Homoserine [cytoplasmic] + 4 H+ [cytoplasmic]
   Genes: EGW01240_1

1709. 1.0 L-Homoserine (cytop) + 1.0 H+ (cytop) => 1.0 L-Homoserine (vacu) + 1.0 H+ (vacu) (TO1000227_vacmem__vacmem)
   L-Homoserine [cytoplasmic] + H+ [cytoplasmic] -> L-Homoserine [vacuole] + H+ [vacuole]
   Genes: EGW08220_1 or EGW09660_1 or EGV93355_1 or EGW08830_1 or EGW01754_1 or EGV99604_1 or EGW08829_1 or EGV95191_1 or EGV95189_1 or EGW08831_1 or I79_000953

1710. 1.0 L-Homoserine (vacu) + 1.0 H+ (vacu) => 1.0 L-Homoserine (cytop) + 1.0 H+ (cytop) (TI1000227_vacmem__vacmem)
   L-Homoserine [vacuole] + H+ [vacuole] -> L-Homoserine [cytoplasmic] + H+ [cytoplasmic]
   Genes: EGW14112_1 or I79_000278 or EGW08830_1 or EGW01754_1 or EGV96050_1

1711. 1.0 L-Homoserine (cytop) + 1.0 H+ (cytop) => 1.0 L-Homoserine (extr) + 1.0 H+ (extr) (TI1000227_cytmem__cytmem)
   L-Homoserine [cytoplasmic] + H+ [cytoplasmic] -> L-Homoserine [extracellular] + H+ [extracellular]
   Genes: EGW14112_1 or I79_000278 or EGW08830_1 or EGW06233_1 or EGW06771_1 or EGV96050_1

1712. 1.0 L-Homoserine (extr) => 1.0 L-Homoserine (cytop) (TO0000227_cytmem__cytmem)
   L-Homoserine [extracellular] -> L-Homoserine [cytoplasmic]
   Genes: EGW08500_1

1713. 1.0 L-Homoserine (cytop) => 1.0 L-Homoserine (vacu) (TO0000227_vacmem__vacmem)
   L-Homoserine [cytoplasmic] -> L-Homoserine [vacuole]
   Genes: EGW08500_1

1714. 1.0 L-Homoserine (vacu) => 1.0 L-Homoserine (cytop) (TI0000227_vacmem__vacmem)
   L-Homoserine [vacuole] -> L-Homoserine [cytoplasmic]
   Genes: EGW08500_1

1715. 1.0 NG,NG-Dimethyl-L-arginine (extr) + 4.0 H+ (extr) => 4.0 H+ (cytop) + 1.0 NG,NG-Dimethyl-L-arginine (cytop) (TO1900077_cytmem__cytmem)
   NG,NG-Dimethyl-L-arginine [extracellular] + 4 H+ [extracellular] -> NG,NG-Dimethyl-L-arginine [cytoplasmic] + 4 H+ [cytoplasmic]
   Genes: EGW01240_1

1716. 1.0 NG,NG-Dimethyl-L-arginine (cytop) => 1.0 NG,NG-Dimethyl-L-arginine (vacu) (TO0002279_vacmem__vacmem)
   NG,NG-Dimethyl-L-arginine [cytoplasmic] -> NG,NG-Dimethyl-L-arginine [vacuole]
   Genes: EGW08500_1

1717. 1.0 H+ (vacu) + 1.0 NG,NG-Dimethyl-L-arginine (vacu) => 1.0 NG,NG-Dimethyl-L-arginine (cytop) + 1.0 H+ (cytop) (TI1002279_vacmem__vacmem)
   NG,NG-Dimethyl-L-arginine [vacuole] + H+ [vacuole] -> NG,NG-Dimethyl-L-arginine [cytoplasmic] + H+ [cytoplasmic]
   Genes: EGW14112_1 or I79_000278 or EGW08830_1 or EGW01754_1 or EGV96050_1

1718. 1.0 NG,NG-Dimethyl-L-arginine (cytop) + 1.0 H+ (cytop) => 1.0 H+ (vacu) + 1.0 NG,NG-Dimethyl-L-arginine (vacu) (TO1002279_vacmem__vacmem)
   NG,NG-Dimethyl-L-arginine [cytoplasmic] + H+ [cytoplasmic] -> NG,NG-Dimethyl-L-arginine [vacuole] + H+ [vacuole]
   Genes: EGW08220_1 or EGW09660_1 or EGV93355_1 or EGW08830_1 or EGW01754_1 or EGV99604_1 or EGW08829_1 or EGV95191_1 or EGV95189_1 or EGW08831_1 or I79_000953

1719. 1.0 NG,NG-Dimethyl-L-arginine (vacu) => 1.0 NG,NG-Dimethyl-L-arginine (cytop) (TI0002279_vacmem__vacmem)
   NG,NG-Dimethyl-L-arginine [vacuole] -> NG,NG-Dimethyl-L-arginine [cytoplasmic]
   Genes: EGW08500_1

1720. 1.0 NG,NG-Dimethyl-L-arginine (cytop) => 1.0 NG,NG-Dimethyl-L-arginine (extr) (TI0002279_cytmem__cytmem)
   NG,NG-Dimethyl-L-arginine [cytoplasmic] -> NG,NG-Dimethyl-L-arginine [extracellular]
   Genes: EGW08500_1 or EGW04497_1

1721. 1.0 NG,NG-Dimethyl-L-arginine (extr) => 1.0 NG,NG-Dimethyl-L-arginine (cytop) (TO0002279_cytmem__cytmem)
   NG,NG-Dimethyl-L-arginine [extracellular] -> NG,NG-Dimethyl-L-arginine [cytoplasmic]
   Genes: EGW08500_1

1722. 1.0 H+ (cytop) + 1.0 NG,NG-Dimethyl-L-arginine (cytop) => 1.0 NG,NG-Dimethyl-L-arginine (extr) + 1.0 H+ (extr) (TI1002279_cytmem__cytmem)
   NG,NG-Dimethyl-L-arginine [cytoplasmic] + H+ [cytoplasmic] -> NG,NG-Dimethyl-L-arginine [extracellular] + H+ [extracellular]
   Genes: EGW14112_1 or I79_000278 or EGW08830_1 or EGW06233_1 or EGW06771_1 or EGV96050_1

1723. 1.0 NG,NG-Dimethyl-L-arginine (extr) + 1.0 H+ (extr) => 1.0 H+ (cytop) + 1.0 NG,NG-Dimethyl-L-arginine (cytop) (TO1002279_cytmem__cytmem)
   NG,NG-Dimethyl-L-arginine [extracellular] + H+ [extracellular] -> NG,NG-Dimethyl-L-arginine [cytoplasmic] + H+ [cytoplasmic]
   Genes: EGW10095_1 or EGW09599_1 or EGW08220_1 or EGW09660_1 or EGV93355_1 or EGW06008_1 or EGW08830_1 or EGW06771_1 or EGW08829_1 or EGW06117_1 or EGV95185_1 or EGV95191_1 or I79_000243 or EGV95189_1 or EGW08831_1 or EGV98702_1 or EGV98719_1 or EGV95053_1

1724. 1.0 L-Glutamine (extr) + 1.0 H+ (extr) => 1.0 H+ (cytop) + 1.0 L-Glutamine (cytop) (TO1000053_cytmem__cytmem)
   L-Glutamine [extracellular] + H+ [extracellular] -> L-Glutamine [cytoplasmic] + H+ [cytoplasmic]
   Genes: EGW10095_1 or EGW09599_1 or EGW08220_1 or EGW09660_1 or EGV93355_1 or EGW06008_1 or EGW08830_1 or EGW06771_1 or EGW08829_1 or EGW06117_1 or EGV95185_1 or EGV95191_1 or I79_000243 or EGV95189_1 or EGW08831_1 or EGV98702_1 or EGV98719_1 or EGV95053_1

1725. 1.0 L-Glutamine (cytop) => 1.0 L-Glutamine (extr) (TI0000053_cytmem__cytmem)
   L-Glutamine [cytoplasmic] -> L-Glutamine [extracellular]
   Genes: EGW08500_1 or EGW04497_1

1726. 1.0 L-Glutamine (extr) + 4.0 H+ (extr) => 4.0 H+ (cytop) + 1.0 L-Glutamine (cytop) (TO1900044_cytmem__cytmem)
   L-Glutamine [extracellular] + 4 H+ [extracellular] -> L-Glutamine [cytoplasmic] + 4 H+ [cytoplasmic]
   Genes: EGW01240_1

1727. 1.0 L-Glutamine (cytop) + 1.0 H+ (cytop) => 1.0 H+ (vacu) + 1.0 L-Glutamine (vacu) (TO1000053_vacmem__vacmem)
   L-Glutamine [cytoplasmic] + H+ [cytoplasmic] -> L-Glutamine [vacuole] + H+ [vacuole]
   Genes: EGW08220_1 or EGW09660_1 or EGV93355_1 or EGW08830_1 or EGW01754_1 or EGV99604_1 or EGW08829_1 or EGV95191_1 or EGV95189_1 or EGW08831_1 or I79_000953

1728. 1.0 L-Glutamine (vacu) => 1.0 L-Glutamine (cytop) (TI0000053_vacmem__vacmem)
   L-Glutamine [vacuole] -> L-Glutamine [cytoplasmic]
   Genes: EGW08500_1

1729. 1.0 L-Glutamine (cytop) => 1.0 L-Glutamine (vacu) (TO0000053_vacmem__vacmem)
   L-Glutamine [cytoplasmic] -> L-Glutamine [vacuole]
   Genes: EGW08500_1

1730. 1.0 H+ (vacu) + 1.0 L-Glutamine (vacu) => 1.0 L-Glutamine (cytop) + 1.0 H+ (cytop) (TI1000053_vacmem__vacmem)
   L-Glutamine [vacuole] + H+ [vacuole] -> L-Glutamine [cytoplasmic] + H+ [cytoplasmic]
   Genes: EGW14112_1 or I79_000278 or EGW08830_1 or EGW01754_1 or EGV96050_1

1731. 1.0 H+ (cytop) + 1.0 L-Glutamine (cytop) => 1.0 L-Glutamine (extr) + 1.0 H+ (extr) (TI1000053_cytmem__cytmem)
   L-Glutamine [cytoplasmic] + H+ [cytoplasmic] -> L-Glutamine [extracellular] + H+ [extracellular]
   Genes: EGW14112_1 or I79_000278 or EGW08830_1 or EGW06233_1 or EGW06771_1 or EGV96050_1

1732. 1.0 L-Glutamine (extr) => 1.0 L-Glutamine (cytop) (TO0000053_cytmem__cytmem)
   L-Glutamine [extracellular] -> L-Glutamine [cytoplasmic]
   Genes: EGW08500_1

1733. 1.0 L-Allothreonine (extr) + 4.0 H+ (extr) => 1.0 L-Allothreonine (cytop) + 4.0 H+ (cytop) (TO1900106_cytmem__cytmem)
   4 H+ [extracellular] + L-Allothreonine [extracellular] -> L-Allothreonine [cytoplasmic] + 4 H+ [cytoplasmic]
   Genes: EGW01240_1

1734. 1.0 L-Allothreonine (cytop) => 1.0 L-Allothreonine (extr) (TI0003282_cytmem__cytmem)
   L-Allothreonine [cytoplasmic] -> L-Allothreonine [extracellular]
   Genes: EGW08500_1 or EGW04497_1

1735. 1.0 L-Allothreonine (extr) => 1.0 L-Allothreonine (cytop) (TO0003282_cytmem__cytmem)
   L-Allothreonine [extracellular] -> L-Allothreonine [cytoplasmic]
   Genes: EGW08500_1

1736. 1.0 L-Allothreonine (cytop) + 1.0 H+ (cytop) => 1.0 L-Allothreonine (extr) + 1.0 H+ (extr) (TI1003282_cytmem__cytmem)
   L-Allothreonine [cytoplasmic] + H+ [cytoplasmic] -> H+ [extracellular] + L-Allothreonine [extracellular]
   Genes: EGW14112_1 or I79_000278 or EGW08830_1 or EGW06233_1 or EGW06771_1 or EGV96050_1

1737. 1.0 L-Allothreonine (extr) + 1.0 H+ (extr) => 1.0 L-Allothreonine (cytop) + 1.0 H+ (cytop) (TO1003282_cytmem__cytmem)
   H+ [extracellular] + L-Allothreonine [extracellular] -> L-Allothreonine [cytoplasmic] + H+ [cytoplasmic]
   Genes: EGW10095_1 or EGW09599_1 or EGW08220_1 or EGW09660_1 or EGV93355_1 or EGW06008_1 or EGW08830_1 or EGW06771_1 or EGW08829_1 or EGW06117_1 or EGV95185_1 or EGV95191_1 or I79_000243 or EGV95189_1 or EGW08831_1 or EGV98702_1 or EGV98719_1 or EGV95053_1

1738. 1.0 L-Allothreonine (cytop) + 1.0 H+ (cytop) => 1.0 L-Allothreonine (vacu) + 1.0 H+ (vacu) (TO1003282_vacmem__vacmem)
   L-Allothreonine [cytoplasmic] + H+ [cytoplasmic] -> L-Allothreonine [vacuole] + H+ [vacuole]
   Genes: EGW08220_1 or EGW09660_1 or EGV93355_1 or EGW08830_1 or EGW01754_1 or EGV99604_1 or EGW08829_1 or EGV95191_1 or EGV95189_1 or EGW08831_1 or I79_000953

1739. 1.0 L-Allothreonine (vacu) + 1.0 H+ (vacu) => 1.0 L-Allothreonine (cytop) + 1.0 H+ (cytop) (TI1003282_vacmem__vacmem)
   L-Allothreonine [vacuole] + H+ [vacuole] -> L-Allothreonine [cytoplasmic] + H+ [cytoplasmic]
   Genes: EGW14112_1 or I79_000278 or EGW08830_1 or EGW01754_1 or EGV96050_1

1740. 1.0 L-Allothreonine (cytop) => 1.0 L-Allothreonine (vacu) (TO0003282_vacmem__vacmem)
   L-Allothreonine [cytoplasmic] -> L-Allothreonine [vacuole]
   Genes: EGW08500_1

1741. 1.0 L-Allothreonine (vacu) => 1.0 L-Allothreonine (cytop) (TI0003282_vacmem__vacmem)
   L-Allothreonine [vacuole] -> L-Allothreonine [cytoplasmic]
   Genes: EGW08500_1

1742. 1.0 S-Adenosyl-L-homocysteine (extr) => 1.0 S-Adenosyl-L-homocysteine (cytop) (TO0000019_cytmem__cytmem)
   S-Adenosyl-L-homocysteine [extracellular] -> S-Adenosyl-L-homocysteine [cytoplasmic]
   Genes: EGW08500_1

1743. 1.0 S-Adenosyl-L-homocysteine (cytop) + 1.0 H+ (cytop) => 1.0 S-Adenosyl-L-homocysteine (vacu) + 1.0 H+ (vacu) (TO1000019_vacmem__vacmem)
   S-Adenosyl-L-homocysteine [cytoplasmic] + H+ [cytoplasmic] -> S-Adenosyl-L-homocysteine [vacuole] + H+ [vacuole]
   Genes: EGW08220_1 or EGW09660_1 or EGV93355_1 or EGW08830_1 or EGW01754_1 or EGV99604_1 or EGW08829_1 or EGV95191_1 or EGV95189_1 or EGW08831_1 or I79_000953

1744. 1.0 S-Adenosyl-L-homocysteine (vacu) => 1.0 S-Adenosyl-L-homocysteine (cytop) (TI0000019_vacmem__vacmem)
   S-Adenosyl-L-homocysteine [vacuole] -> S-Adenosyl-L-homocysteine [cytoplasmic]
   Genes: EGW08500_1

1745. 1.0 S-Adenosyl-L-homocysteine (cytop) => 1.0 S-Adenosyl-L-homocysteine (vacu) (TO0000019_vacmem__vacmem)
   S-Adenosyl-L-homocysteine [cytoplasmic] -> S-Adenosyl-L-homocysteine [vacuole]
   Genes: EGW08500_1

1746. 1.0 S-Adenosyl-L-homocysteine (vacu) + 1.0 H+ (vacu) => 1.0 S-Adenosyl-L-homocysteine (cytop) + 1.0 H+ (cytop) (TI1000019_vacmem__vacmem)
   S-Adenosyl-L-homocysteine [vacuole] + H+ [vacuole] -> S-Adenosyl-L-homocysteine [cytoplasmic] + H+ [cytoplasmic]
   Genes: EGW14112_1 or I79_000278 or EGW08830_1 or EGW01754_1 or EGV96050_1

1747. 1.0 S-Adenosyl-L-homocysteine (cytop) + 1.0 H+ (cytop) => 1.0 S-Adenosyl-L-homocysteine (extr) + 1.0 H+ (extr) (TI1000019_cytmem__cytmem)
   S-Adenosyl-L-homocysteine [cytoplasmic] + H+ [cytoplasmic] -> H+ [extracellular] + S-Adenosyl-L-homocysteine [extracellular]
   Genes: EGW14112_1 or I79_000278 or EGW08830_1 or EGW06233_1 or EGW06771_1 or EGV96050_1

1748. 1.0 S-Adenosyl-L-homocysteine (extr) + 1.0 H+ (extr) => 1.0 S-Adenosyl-L-homocysteine (cytop) + 1.0 H+ (cytop) (TO1000019_cytmem__cytmem)
   H+ [extracellular] + S-Adenosyl-L-homocysteine [extracellular] -> S-Adenosyl-L-homocysteine [cytoplasmic] + H+ [cytoplasmic]
   Genes: EGW10095_1 or EGW09599_1 or EGW08220_1 or EGW09660_1 or EGV93355_1 or EGW06008_1 or EGW08830_1 or EGW06771_1 or EGW08829_1 or EGW06117_1 or EGV95185_1 or EGV95191_1 or I79_000243 or EGV95189_1 or EGW08831_1 or EGV98702_1 or EGV98719_1 or EGV95053_1

1749. 1.0 S-Adenosyl-L-homocysteine (cytop) => 1.0 S-Adenosyl-L-homocysteine (extr) (TI0000019_cytmem__cytmem)
   S-Adenosyl-L-homocysteine [cytoplasmic] -> S-Adenosyl-L-homocysteine [extracellular]
   Genes: EGW08500_1 or EGW04497_1

1750. 1.0 S-Adenosyl-L-homocysteine (extr) + 4.0 H+ (extr) => 1.0 S-Adenosyl-L-homocysteine (cytop) + 4.0 H+ (cytop) (TO1900232_cytmem__cytmem)
   4 H+ [extracellular] + S-Adenosyl-L-homocysteine [extracellular] -> S-Adenosyl-L-homocysteine [cytoplasmic] + 4 H+ [cytoplasmic]
   Genes: EGW01240_1

1751. 1.0 Lophenol (extr) + 1.0 H+ (extr) => 1.0 Lophenol (cytop) + 1.0 H+ (cytop) (TO1005725_cytmem__cytmem)
   Lophenol [extracellular] + H+ [extracellular] -> H+ [cytoplasmic] + Lophenol [cytoplasmic]
   Genes: EGV91846_1

1752. 1.0 H2O (cytop) + 1.0 ATP (cytop) + 1.0 Lophenol (cytop) => 1.0 ADP (cytop) + 1.0 Lophenol (extr) + 1.0 Orthophosphate (cytop) (TI3001077_cytmem__cytmem)
   ATP [cytoplasmic] + H2O [cytoplasmic] + Lophenol [cytoplasmic] -> ADP [cytoplasmic] + Lophenol [extracellular] + Orthophosphate [cytoplasmic]
   Genes: EGW07209_1 or I79_001236 or EGW03364_1

1753. 1.0 H2O (cytop) + 1.0 ATP (cytop) + 1.0 Lophenol (extr) => 1.0 Lophenol (cytop) + 1.0 ADP (cytop) + 1.0 Orthophosphate (cytop) (TO3000408_cytmem__cytmem)
   Lophenol [extracellular] + ATP [cytoplasmic] + H2O [cytoplasmic] -> ADP [cytoplasmic] + Orthophosphate [cytoplasmic] + Lophenol [cytoplasmic]
   Genes: EGW07209_1 or I79_001236 or EGW03364_1

1754. 1.0 Lophenol (extr) => 1.0 Lophenol (cytop) (TO0005725_cytmem__cytmem)
   Lophenol [extracellular] -> Lophenol [cytoplasmic]
   Genes: EGW04477_1 or EGW09327_1 or EGW15067_1 or EGW00825_1 or EGW00824_1

1755. 1.0 H2O (pero) + 1.0 ATP (pero) + 1.0 (R)-3-Hydroxybutanoate (cytop) => 1.0 ADP (pero) + 1.0 Orthophosphate (pero) + 1.0 (R)-3-Hydroxybutanoate (pero) (TO3000884_pero__pero)
   (R)-3-Hydroxybutanoate [cytoplasmic] + H2O [peroxisome] + ATP [peroxisome] -> ADP [peroxisome] + (R)-3-Hydroxybutanoate [peroxisome] + Orthophosphate [peroxisome]
   Genes: EGV95918_1 and EGW12819_1

1756. 1.0 H2O (pero) + 1.0 ATP (pero) + 1.0 (R)-3-Hydroxybutanoate (pero) => 1.0 ADP (pero) + 1.0 Orthophosphate (pero) + 1.0 (R)-3-Hydroxybutanoate (cytop) (TI3000528_pero__pero)
   H2O [peroxisome] + ATP [peroxisome] + (R)-3-Hydroxybutanoate [peroxisome] -> (R)-3-Hydroxybutanoate [cytoplasmic] + ADP [peroxisome] + Orthophosphate [peroxisome]
   Genes: EGV95918_1 and EGW12819_1

1757. 1.0 CoA (pero) + 1.0 ATP (pero) + 1.0 (R)-3-Hydroxybutanoate (cytop) => 1.0 Diphosphate (pero) + 1.0 AMP (pero) + 1.0 (S)-3-Hydroxybutanoyl-CoA (pero) (TZ5900009_permem__permem)
   (R)-3-Hydroxybutanoate [cytoplasmic] + ATP [peroxisome] + CoA [peroxisome] -> Diphosphate [peroxisome] + (S)-3-Hydroxybutanoyl-CoA [peroxisome] + AMP [peroxisome]
   Genes: EGW09792_1 or EGV97477_1

1758. 1.0 H2O (cytop) + 1.0 ATP (cytop) + 1.0 (R)-3-Hydroxybutanoate (cytop) => 1.0 ADP (cytop) + 1.0 Orthophosphate (cytop) + 1.0 (R)-3-Hydroxybutanoate (extr) (TI3000528_cytmem__cytmem)
   (R)-3-Hydroxybutanoate [cytoplasmic] + ATP [cytoplasmic] + H2O [cytoplasmic] -> (R)-3-Hydroxybutanoate [extracellular] + ADP [cytoplasmic] + Orthophosphate [cytoplasmic]
   Genes: EGW07209_1 or EGV92099_1 or I79_001236 or EGW03364_1

1759. 1.0 H2O (cytop) + 1.0 ATP (cytop) + 1.0 (R)-3-Hydroxybutanoate (extr) => 1.0 ADP (cytop) + 1.0 Orthophosphate (cytop) + 1.0 (R)-3-Hydroxybutanoate (cytop) (TO3000884_cytmem__cytmem)
   (R)-3-Hydroxybutanoate [extracellular] + ATP [cytoplasmic] + H2O [cytoplasmic] -> ADP [cytoplasmic] + (R)-3-Hydroxybutanoate [cytoplasmic] + Orthophosphate [cytoplasmic]
   Genes: EGW07209_1 or EGV92099_1 or I79_001236 or EGW03364_1

1760. 1.0 (R)-3-Hydroxybutanoate (cytop) + 1.0 H+ (extr) <=> 1.0 H+ (cytop) + 1.0 (R)-3-Hydroxybutanoate (extr) (TR2000797_cytmem__cytmem)
   (R)-3-Hydroxybutanoate [cytoplasmic] + H+ [extracellular] <-> (R)-3-Hydroxybutanoate [extracellular] + H+ [cytoplasmic]
   Genes: EGW12128_1

1761. 1.0 CoA (cytop) + 1.0 ATP (cytop) + 1.0 (R)-3-Hydroxybutanoate (extr) => 1.0 Diphosphate (cytop) + 1.0 AMP (cytop) + 1.0 (S)-3-Hydroxybutanoyl-CoA (cytop) (TZ5900009_cytmem__cytmem)
   (R)-3-Hydroxybutanoate [extracellular] + CoA [cytoplasmic] + ATP [cytoplasmic] -> Diphosphate [cytoplasmic] + (S)-3-Hydroxybutanoyl-CoA [cytoplasmic] + AMP [cytoplasmic]
   Genes: EGW04996_1 or EGV98135_1 or EGW13805_1 or EGW13058_1 or EGW13058_1 or EGW06764_1 or EGW08282_1 or EGW00180_1 or EGW09791_1

1762. 1.0 4-Trimethylammoniobutanoate (cytop) => 1.0 4-Trimethylammoniobutanoate (extr) (TI0000870_cytmem__cytmem)
   4-Trimethylammoniobutanoate [cytoplasmic] -> 4-Trimethylammoniobutanoate [extracellular]
   Genes: EGW05427_1 or EGW14779_1 or EGW13173_1 or EGW03299_1 or EGV97641_1 or EGV93922_1 or EGW06288_1

1763. 1.0 4-Trimethylammoniobutanoate (extr) => 1.0 4-Trimethylammoniobutanoate (cytop) (TO0000870_cytmem__cytmem)
   4-Trimethylammoniobutanoate [extracellular] -> 4-Trimethylammoniobutanoate [cytoplasmic]
   Genes: EGW09275_1 or EGW05427_1 or I79_000171 or I79_000937 or EGW13173_1 or EGW00739_1 or EGW03299_1 or EGV97641_1 or EGV93922_1

1764. 1.0 dUMP (cytop) + 1.0 H+ (extr) <=> 1.0 H+ (cytop) + 1.0 dUMP (extr) (TR2000299_cytmem__cytmem)
   dUMP [cytoplasmic] + H+ [extracellular] <-> dUMP [extracellular] + H+ [cytoplasmic]
   Genes: EGV96604_1 or I79_000744 or I79_000743

1765. 1.0 dUMP (extr) => 1.0 dUMP (cytop) (TO0000299_cytmem__cytmem)
   dUMP [extracellular] -> dUMP [cytoplasmic]
   Genes: I79_000171

1766. 1.0 CDP (cytop) => 1.0 CDP (vacu) (TO0000096_vacmem__vacmem)
   CDP [cytoplasmic] -> CDP [vacuole]
   Genes: EGW03435_1 or EGW10871_1

1767. 1.0 H2O (vacu) + 1.0 ATP (vacu) + 1.0 H+ (vacu) + 1.0 4-Hydroxy-3-polyprenylbenzoate (cytop) => 1.0 ADP (vacu) + 1.0 4-Hydroxy-3-polyprenylbenzoate (vacu) + 1.0 Orthophosphate (vacu) + 1.0 H+ (cytop) (TZ3101442_vacmem__vacmem)
   ATP [vacuole] + 4-Hydroxy-3-polyprenylbenzoate [cytoplasmic] + H2O [vacuole] + H+ [vacuole] -> ADP [vacuole] + 4-Hydroxy-3-polyprenylbenzoate [vacuole] + Orthophosphate [vacuole] + H+ [cytoplasmic]
   Genes: EGW13762_1

1768. 1.0 4-Hydroxy-3-polyprenylbenzoate (vacu) + 1.0 H+ (cytop) => 1.0 H+ (vacu) + 1.0 4-Hydroxy-3-polyprenylbenzoate (cytop) (TI2012785_vacmem__vacmem)
   4-Hydroxy-3-polyprenylbenzoate [vacuole] + H+ [cytoplasmic] -> 4-Hydroxy-3-polyprenylbenzoate [cytoplasmic] + H+ [vacuole]
   Genes: (EGV93491_1 and EGW12997_1) or (EGV93491_1 and EGW12997_1)

1769. 1.0 H2O (vacu) + 1.0 ATP (vacu) + 1.0 4-Hydroxy-3-polyprenylbenzoate (cytop) => 1.0 ADP (vacu) + 1.0 Orthophosphate (vacu) + 1.0 4-Hydroxy-3-polyprenylbenzoate (vacu) (TO3000365_vacmem__vacmem)
   ATP [vacuole] + 4-Hydroxy-3-polyprenylbenzoate [cytoplasmic] + H2O [vacuole] -> ADP [vacuole] + 4-Hydroxy-3-polyprenylbenzoate [vacuole] + Orthophosphate [vacuole]
   Genes: I79_001140 or EGW08752_1

1770. 1.0 H2O (vacu) + 1.0 ATP (vacu) + 1.0 4-Hydroxy-3-polyprenylbenzoate (vacu) => 1.0 4-Hydroxy-3-polyprenylbenzoate (cytop) + 1.0 ADP (vacu) + 1.0 Orthophosphate (vacu) (TI3000061_vacmem__vacmem)
   ATP [vacuole] + 4-Hydroxy-3-polyprenylbenzoate [vacuole] + H2O [vacuole] -> ADP [vacuole] + 4-Hydroxy-3-polyprenylbenzoate [cytoplasmic] + Orthophosphate [vacuole]
   Genes: EGW09749_1 or I79_001140 or EGW08752_1

1771. 1.0 H2O (cytop) + 1.0 ATP (cytop) + 1.0 4-Hydroxy-3-polyprenylbenzoate (cytop) => 1.0 4-Hydroxy-3-polyprenylbenzoate (extr) + 1.0 ADP (cytop) + 1.0 Orthophosphate (cytop) (TI3000061_cytmem__cytmem)
   4-Hydroxy-3-polyprenylbenzoate [cytoplasmic] + ATP [cytoplasmic] + H2O [cytoplasmic] -> ADP [cytoplasmic] + 4-Hydroxy-3-polyprenylbenzoate [extracellular] + Orthophosphate [cytoplasmic]
   Genes: EGW11621_1 or EGW13322_1 or EGV95847_1 or EGW14345_1 or EGW09749_1 or EGW08752_1

1772. 1.0 H2O (cytop) + 1.0 ATP (cytop) + 1.0 4-Hydroxy-3-polyprenylbenzoate (extr) => 1.0 ADP (cytop) + 1.0 Orthophosphate (cytop) + 1.0 4-Hydroxy-3-polyprenylbenzoate (cytop) (TO3000365_cytmem__cytmem)
   4-Hydroxy-3-polyprenylbenzoate [extracellular] + ATP [cytoplasmic] + H2O [cytoplasmic] -> ADP [cytoplasmic] + 4-Hydroxy-3-polyprenylbenzoate [cytoplasmic] + Orthophosphate [cytoplasmic]
   Genes: EGW11621_1 or EGV95847_1 or EGW14345_1 or EGW08752_1

1773. 1.0 H2O (cytop) + 1.0 ATP (cytop) + 1.0 4-Hydroxy-3-polyprenylbenzoate (cytop) + 1.0 H+ (extr) => 1.0 H+ (cytop) + 1.0 4-Hydroxy-3-polyprenylbenzoate (extr) + 1.0 ADP (cytop) + 1.0 Orthophosphate (cytop) (TZ3101485_cytmem__cytmem)
   4-Hydroxy-3-polyprenylbenzoate [cytoplasmic] + H+ [extracellular] + ATP [cytoplasmic] + H2O [cytoplasmic] -> ADP [cytoplasmic] + 4-Hydroxy-3-polyprenylbenzoate [extracellular] + Orthophosphate [cytoplasmic] + H+ [cytoplasmic]
   Genes: EGV98117_1

1774. 1.0 H2O (cytop) + 1.0 ATP (cytop) + 1.0 H+ (cytop) + 1.0 4-Hydroxy-3-polyprenylbenzoate (extr) => 1.0 ADP (cytop) + 1.0 4-Hydroxy-3-polyprenylbenzoate (cytop) + 1.0 Orthophosphate (cytop) + 1.0 H+ (extr) (TZ3101442_cytmem__cytmem)
   4-Hydroxy-3-polyprenylbenzoate [extracellular] + ATP [cytoplasmic] + H2O [cytoplasmic] + H+ [cytoplasmic] -> ADP [cytoplasmic] + 4-Hydroxy-3-polyprenylbenzoate [cytoplasmic] + H+ [extracellular] + Orthophosphate [cytoplasmic]
   Genes: EGW13762_1

1775. 1.0 4-Hydroxy-3-polyprenylbenzoate (cytop) + 1.0 H+ (extr) => 1.0 H+ (cytop) + 1.0 4-Hydroxy-3-polyprenylbenzoate (extr) (TI2012785_extr__extr)
   4-Hydroxy-3-polyprenylbenzoate [cytoplasmic] + H+ [extracellular] -> 4-Hydroxy-3-polyprenylbenzoate [extracellular] + H+ [cytoplasmic]
   Genes: EGV93491_1 and EGW12997_1

1776. 1.0 Deoxyuridine (extr) + 1.0 H+ (extr) => 1.0 Deoxyuridine (cytop) + 1.0 H+ (cytop) (TO1000412_cytmem__cytmem)
   H+ [extracellular] + Deoxyuridine [extracellular] -> Deoxyuridine [cytoplasmic] + H+ [cytoplasmic]
   Genes: EGV93666_1 or EGW08315_1

1777. 1.0 Deoxyuridine (extr) + 1.0 H+ (cytop) <=> 1.0 Deoxyuridine (cytop) + 1.0 H+ (extr) (TR1000412_cytmem__cytmem)
   Deoxyuridine [extracellular] + H+ [cytoplasmic] <-> Deoxyuridine [cytoplasmic] + H+ [extracellular]
   Genes: EGW01143_1 or EGW01144_1

1778. 1.0 Deoxyuridine (cytop) + 1.0 H+ (vacu) <=> 1.0 Deoxyuridine (vacu) + 1.0 H+ (cytop) (TR1000412_vacmem__vacmem)
   Deoxyuridine [cytoplasmic] + H+ [vacuole] <-> Deoxyuridine [vacuole] + H+ [cytoplasmic]
   Genes: EGW01143_1

1779. 1.0 Deoxyuridine (cytop) + 1.0 H+ (extr) <=> 1.0 Deoxyuridine (extr) + 1.0 H+ (cytop) (TR2000412_cytmem__cytmem)
   Deoxyuridine [cytoplasmic] + H+ [extracellular] <-> Deoxyuridine [extracellular] + H+ [cytoplasmic]
   Genes: EGV96604_1 or I79_000744 or I79_000743

1780. 1.0 Deoxyuridine (extr) => 1.0 Deoxyuridine (cytop) (TO0000412_cytmem__cytmem)
   Deoxyuridine [extracellular] -> Deoxyuridine [cytoplasmic]
   Genes: EGW02393_1 or EGV99338_1 or I79_000171 or EGV93760_1

1781. 1.0 Deoxyuridine (cytop) => 1.0 Deoxyuridine (vacu) (TO0000412_vacmem__vacmem)
   Deoxyuridine [cytoplasmic] -> Deoxyuridine [vacuole]
   Genes: EGV99338_1

1782. 1.0 Sedoheptulose (extr) + 1.0 H+ (extr) => 1.0 H+ (cytop) + 1.0 Sedoheptulose (cytop) (TO1001407_cytmem__cytmem)
   Sedoheptulose [extracellular] + H+ [extracellular] -> Sedoheptulose [cytoplasmic] + H+ [cytoplasmic]
   Genes: EGV98259_1

1783. 1.0 Sedoheptulose (cytop) <=> 1.0 Sedoheptulose (extr) (TR0001407_cytmem__cytmem)
   Sedoheptulose [cytoplasmic] <-> Sedoheptulose [extracellular]
   Genes: EGV98091_1 or EGV98091_1

1784. 1.0 N-Acetylornithine (cytop) => 1.0 N-Acetylornithine (extr) (TI0000342_cytmem__cytmem)
   N-Acetylornithine [cytoplasmic] -> N-Acetylornithine [extracellular]
   Genes: EGW08500_1 or EGW04497_1

1785. 4.0 H+ (extr) + 1.0 N-Acetylornithine (extr) => 1.0 N-Acetylornithine (cytop) + 4.0 H+ (cytop) (TO1900081_cytmem__cytmem)
   N-Acetylornithine [extracellular] + 4 H+ [extracellular] -> N-Acetylornithine [cytoplasmic] + 4 H+ [cytoplasmic]
   Genes: EGW01240_1

1786. 1.0 N-Acetylornithine (cytop) + 1.0 H+ (cytop) => 1.0 H+ (vacu) + 1.0 N-Acetylornithine (vacu) (TO1000342_vacmem__vacmem)
   N-Acetylornithine [cytoplasmic] + H+ [cytoplasmic] -> N-Acetylornithine [vacuole] + H+ [vacuole]
   Genes: EGW08220_1 or EGW09660_1 or EGV93355_1 or EGW08830_1 or EGW01754_1 or EGV99604_1 or EGW08829_1 or EGV95191_1 or EGV95189_1 or EGW08831_1 or I79_000953

1787. 1.0 H+ (vacu) + 1.0 N-Acetylornithine (vacu) => 1.0 H+ (cytop) + 1.0 N-Acetylornithine (cytop) (TI1000342_vacmem__vacmem)
   N-Acetylornithine [vacuole] + H+ [vacuole] -> N-Acetylornithine [cytoplasmic] + H+ [cytoplasmic]
   Genes: EGW14112_1 or I79_000278 or EGW08830_1 or EGW01754_1 or EGV96050_1

1788. 1.0 N-Acetylornithine (cytop) => 1.0 N-Acetylornithine (vacu) (TO0000342_vacmem__vacmem)
   N-Acetylornithine [cytoplasmic] -> N-Acetylornithine [vacuole]
   Genes: EGW08500_1

1789. 1.0 N-Acetylornithine (vacu) => 1.0 N-Acetylornithine (cytop) (TI0000342_vacmem__vacmem)
   N-Acetylornithine [vacuole] -> N-Acetylornithine [cytoplasmic]
   Genes: EGW08500_1

1790. 1.0 H+ (cytop) + 1.0 N-Acetylornithine (cytop) => 1.0 H+ (extr) + 1.0 N-Acetylornithine (extr) (TI1000342_cytmem__cytmem)
   N-Acetylornithine [cytoplasmic] + H+ [cytoplasmic] -> N-Acetylornithine [extracellular] + H+ [extracellular]
   Genes: EGW14112_1 or I79_000278 or EGW08830_1 or EGW06233_1 or EGW06771_1 or EGV96050_1

1791. 1.0 N-Acetylornithine (extr) => 1.0 N-Acetylornithine (cytop) (TO0000342_cytmem__cytmem)
   N-Acetylornithine [extracellular] -> N-Acetylornithine [cytoplasmic]
   Genes: EGW08500_1

1792. 1.0 N-Acetylornithine (extr) + 1.0 H+ (extr) => 1.0 H+ (cytop) + 1.0 N-Acetylornithine (cytop) (TO1000342_cytmem__cytmem)
   N-Acetylornithine [extracellular] + H+ [extracellular] -> N-Acetylornithine [cytoplasmic] + H+ [cytoplasmic]
   Genes: EGW10095_1 or EGW09599_1 or EGW08220_1 or EGW09660_1 or EGV93355_1 or EGW06008_1 or EGW08830_1 or EGW06771_1 or EGW08829_1 or EGW06117_1 or EGV95185_1 or EGV95191_1 or I79_000243 or EGV95189_1 or EGW08831_1 or EGV98702_1 or EGV98719_1 or EGV95053_1

1793. 1.0 L-Glutamate 5-semialdehyde (cytop) + 1.0 H+ (cytop) => 1.0 L-Glutamate 5-semialdehyde (extr) + 1.0 H+ (extr) (TI1000858_cytmem__cytmem)
   L-Glutamate 5-semialdehyde [cytoplasmic] + H+ [cytoplasmic] -> L-Glutamate 5-semialdehyde [extracellular] + H+ [extracellular]
   Genes: EGW14112_1 or I79_000278 or EGW08830_1 or EGW06233_1 or EGW06771_1 or EGV96050_1

1794. 1.0 L-Glutamate 5-semialdehyde (extr) + 1.0 H+ (extr) => 1.0 L-Glutamate 5-semialdehyde (cytop) + 1.0 H+ (cytop) (TO1000858_cytmem__cytmem)
   L-Glutamate 5-semialdehyde [extracellular] + H+ [extracellular] -> L-Glutamate 5-semialdehyde [cytoplasmic] + H+ [cytoplasmic]
   Genes: EGW10095_1 or EGW09599_1 or EGW08220_1 or EGW09660_1 or EGV93355_1 or EGW06008_1 or EGW08830_1 or EGW06771_1 or EGW08829_1 or EGW06117_1 or EGV95185_1 or EGV95191_1 or I79_000243 or EGV95189_1 or EGW08831_1 or EGV98702_1 or EGV98719_1 or EGV95053_1

1795. 1.0 L-Glutamate 5-semialdehyde (cytop) => 1.0 L-Glutamate 5-semialdehyde (extr) (TI0000858_cytmem__cytmem)
   L-Glutamate 5-semialdehyde [cytoplasmic] -> L-Glutamate 5-semialdehyde [extracellular]
   Genes: EGW08500_1 or EGW04497_1

1796. 1.0 L-Glutamate 5-semialdehyde (extr) + 4.0 H+ (extr) => 1.0 L-Glutamate 5-semialdehyde (cytop) + 4.0 H+ (cytop) (TO1900083_cytmem__cytmem)
   L-Glutamate 5-semialdehyde [extracellular] + 4 H+ [extracellular] -> L-Glutamate 5-semialdehyde [cytoplasmic] + 4 H+ [cytoplasmic]
   Genes: EGW01240_1

1797. 1.0 L-Glutamate 5-semialdehyde (cytop) + 1.0 H+ (cytop) => 1.0 L-Glutamate 5-semialdehyde (vacu) + 1.0 H+ (vacu) (TO1000858_vacmem__vacmem)
   L-Glutamate 5-semialdehyde [cytoplasmic] + H+ [cytoplasmic] -> H+ [vacuole] + L-Glutamate 5-semialdehyde [vacuole]
   Genes: EGW08220_1 or EGW09660_1 or EGV93355_1 or EGW08830_1 or EGW01754_1 or EGV99604_1 or EGW08829_1 or EGV95191_1 or EGV95189_1 or EGW08831_1 or I79_000953

1798. 1.0 L-Glutamate 5-semialdehyde (vacu) + 1.0 H+ (vacu) => 1.0 L-Glutamate 5-semialdehyde (cytop) + 1.0 H+ (cytop) (TI1000858_vacmem__vacmem)
   H+ [vacuole] + L-Glutamate 5-semialdehyde [vacuole] -> L-Glutamate 5-semialdehyde [cytoplasmic] + H+ [cytoplasmic]
   Genes: EGW14112_1 or I79_000278 or EGW08830_1 or EGW01754_1 or EGV96050_1

1799. 1.0 L-Glutamate 5-semialdehyde (cytop) => 1.0 L-Glutamate 5-semialdehyde (vacu) (TO0000858_vacmem__vacmem)
   L-Glutamate 5-semialdehyde [cytoplasmic] -> L-Glutamate 5-semialdehyde [vacuole]
   Genes: EGW08500_1

1800. 1.0 L-Glutamate 5-semialdehyde (vacu) => 1.0 L-Glutamate 5-semialdehyde (cytop) (TI0000858_vacmem__vacmem)
   L-Glutamate 5-semialdehyde [vacuole] -> L-Glutamate 5-semialdehyde [cytoplasmic]
   Genes: EGW08500_1

1801. 1.0 L-Glutamate 5-semialdehyde (extr) => 1.0 L-Glutamate 5-semialdehyde (cytop) (TO0000858_cytmem__cytmem)
   L-Glutamate 5-semialdehyde [extracellular] -> L-Glutamate 5-semialdehyde [cytoplasmic]
   Genes: EGW08500_1

1802. 1.0 H+ (cytop) + 1.0 D-Serine (cytop) => 1.0 D-Serine (extr) + 1.0 H+ (extr) (TI1000550_cytmem__cytmem)
   D-Serine [cytoplasmic] + H+ [cytoplasmic] -> H+ [extracellular] + D-Serine [extracellular]
   Genes: EGW14112_1 or I79_000278 or EGW08830_1 or EGW06233_1 or EGW06771_1 or EGV96050_1

1803. 1.0 D-Serine (extr) + 4.0 H+ (extr) => 4.0 H+ (cytop) + 1.0 D-Serine (cytop) (TO1900176_cytmem__cytmem)
   4 H+ [extracellular] + D-Serine [extracellular] -> D-Serine [cytoplasmic] + 4 H+ [cytoplasmic]
   Genes: EGW01240_1

1804. 1.0 D-Serine (cytop) => 1.0 D-Serine (vacu) (TO0000550_vacmem__vacmem)
   D-Serine [cytoplasmic] -> D-Serine [vacuole]
   Genes: EGW08500_1

1805. 1.0 H+ (vacu) + 1.0 D-Serine (vacu) => 1.0 D-Serine (cytop) + 1.0 H+ (cytop) (TI1000550_vacmem__vacmem)
   D-Serine [vacuole] + H+ [vacuole] -> D-Serine [cytoplasmic] + H+ [cytoplasmic]
   Genes: EGW14112_1 or I79_000278 or EGW08830_1 or EGW01754_1 or EGV96050_1

1806. 1.0 D-Serine (cytop) + 1.0 H+ (cytop) => 1.0 H+ (vacu) + 1.0 D-Serine (vacu) (TO1000550_vacmem__vacmem)
   D-Serine [cytoplasmic] + H+ [cytoplasmic] -> D-Serine [vacuole] + H+ [vacuole]
   Genes: EGW08220_1 or EGW09660_1 or EGV93355_1 or EGW08830_1 or EGW01754_1 or EGV99604_1 or EGW08829_1 or EGV95191_1 or EGV95189_1 or EGW08831_1 or I79_000953

1807. 1.0 D-Serine (vacu) => 1.0 D-Serine (cytop) (TI0000550_vacmem__vacmem)
   D-Serine [vacuole] -> D-Serine [cytoplasmic]
   Genes: EGW08500_1

1808. 1.0 D-Serine (cytop) => 1.0 D-Serine (extr) (TI0000550_cytmem__cytmem)
   D-Serine [cytoplasmic] -> D-Serine [extracellular]
   Genes: EGW08500_1 or EGW04497_1

1809. 1.0 D-Serine (extr) + 1.0 H+ (extr) => 1.0 H+ (cytop) + 1.0 D-Serine (cytop) (TO1000550_cytmem__cytmem)
   H+ [extracellular] + D-Serine [extracellular] -> D-Serine [cytoplasmic] + H+ [cytoplasmic]
   Genes: EGW10095_1 or EGW09599_1 or EGW08220_1 or EGW09660_1 or EGV93355_1 or EGW06008_1 or EGW08830_1 or EGW06771_1 or EGW08829_1 or EGW06117_1 or EGV95185_1 or EGV95191_1 or I79_000243 or EGV95189_1 or EGW08831_1 or EGV98702_1 or EGV98719_1 or EGV95053_1

1810. 1.0 D-Serine (extr) => 1.0 D-Serine (cytop) (TO0000550_cytmem__cytmem)
   D-Serine [extracellular] -> D-Serine [cytoplasmic]
   Genes: EGW08500_1

1811. 1.0 Betaine (cytop) => 1.0 Betaine (extr) (TI0000540_cytmem__cytmem)
   Betaine [cytoplasmic] -> Betaine [extracellular]
   Genes: EGW05427_1 or EGW14779_1 or EGW13173_1 or EGW03299_1 or EGV97641_1 or EGV93922_1 or EGW06288_1

1812. 1.0 Betaine (extr) => 1.0 Betaine (cytop) (TO0000540_cytmem__cytmem)
   Betaine [extracellular] -> Betaine [cytoplasmic]
   Genes: EGW09275_1 or EGW05427_1 or I79_000171 or I79_000937 or EGW13173_1 or EGW00739_1 or EGW03299_1 or EGV97641_1 or EGV93922_1

1813. 1.0 L-Tryptophan (vacu) => 1.0 L-Tryptophan (cytop) (TI0000065_vacmem__vacmem)
   L-Tryptophan [vacuole] -> L-Tryptophan [cytoplasmic]
   Genes: EGW08500_1

1814. 1.0 H+ (cytop) + 1.0 L-Tryptophan (cytop) => 1.0 L-Tryptophan (extr) + 1.0 H+ (extr) (TI1000065_cytmem__cytmem)
   L-Tryptophan [cytoplasmic] + H+ [cytoplasmic] -> L-Tryptophan [extracellular] + H+ [extracellular]
   Genes: EGW14112_1 or I79_000278 or EGW08830_1 or EGW06233_1 or EGW06771_1 or EGV96050_1

1815. 1.0 L-Tryptophan (extr) + 1.0 H+ (extr) => 1.0 H+ (cytop) + 1.0 L-Tryptophan (cytop) (TO1000065_cytmem__cytmem)
   L-Tryptophan [extracellular] + H+ [extracellular] -> L-Tryptophan [cytoplasmic] + H+ [cytoplasmic]
   Genes: EGW10095_1 or EGW09599_1 or EGW08220_1 or EGW09660_1 or EGV93355_1 or EGW06008_1 or EGW08830_1 or EGW06771_1 or EGW08829_1 or EGW06117_1 or EGV95185_1 or EGV95191_1 or I79_000243 or EGV95189_1 or EGW08831_1 or EGV98702_1 or EGV98719_1 or EGV95053_1

1816. 1.0 L-Tryptophan (cytop) => 1.0 L-Tryptophan (extr) (TI0000065_cytmem__cytmem)
   L-Tryptophan [cytoplasmic] -> L-Tryptophan [extracellular]
   Genes: EGW08500_1 or EGW04497_1

1817. 1.0 L-Tryptophan (extr) + 4.0 H+ (extr) => 4.0 H+ (cytop) + 1.0 L-Tryptophan (cytop) (TO1900219_cytmem__cytmem)
   L-Tryptophan [extracellular] + 4 H+ [extracellular] -> L-Tryptophan [cytoplasmic] + 4 H+ [cytoplasmic]
   Genes: EGW01240_1

1818. 1.0 L-Tryptophan (cytop) + 1.0 H+ (cytop) => 1.0 H+ (vacu) + 1.0 L-Tryptophan (vacu) (TO1000065_vacmem__vacmem)
   L-Tryptophan [cytoplasmic] + H+ [cytoplasmic] -> L-Tryptophan [vacuole] + H+ [vacuole]
   Genes: EGW08220_1 or EGW09660_1 or EGV93355_1 or EGW08830_1 or EGW01754_1 or EGV99604_1 or EGW08829_1 or EGV95191_1 or EGV95189_1 or EGW08831_1 or I79_000953

1819. 1.0 H+ (vacu) + 1.0 L-Tryptophan (vacu) => 1.0 L-Tryptophan (cytop) + 1.0 H+ (cytop) (TI1000065_vacmem__vacmem)
   L-Tryptophan [vacuole] + H+ [vacuole] -> L-Tryptophan [cytoplasmic] + H+ [cytoplasmic]
   Genes: EGW14112_1 or I79_000278 or EGW08830_1 or EGW01754_1 or EGV96050_1

1820. 1.0 L-Tryptophan (cytop) => 1.0 L-Tryptophan (vacu) (TO0000065_vacmem__vacmem)
   L-Tryptophan [cytoplasmic] -> L-Tryptophan [vacuole]
   Genes: EGW08500_1

1821. 1.0 L-Tryptophan (extr) => 1.0 L-Tryptophan (cytop) (TO0000065_cytmem__cytmem)
   L-Tryptophan [extracellular] -> L-Tryptophan [cytoplasmic]
   Genes: EGW08500_1 or EGW10125_1

1822. 1.0 Deoxycytidine (cytop) => 1.0 Deoxycytidine (vacu) (TO0000654_vacmem__vacmem)
   Deoxycytidine [cytoplasmic] -> Deoxycytidine [vacuole]
   Genes: EGV99338_1

1823. 1.0 Deoxycytidine (cytop) + 1.0 H+ (vacu) <=> 1.0 H+ (cytop) + 1.0 Deoxycytidine (vacu) (TR1000654_vacmem__vacmem)
   Deoxycytidine [cytoplasmic] + H+ [vacuole] <-> Deoxycytidine [vacuole] + H+ [cytoplasmic]
   Genes: EGW01143_1

1824. 1.0 L-Isoleucine (cytop) => 1.0 L-Isoleucine (vacu) (TO0000322_vacmem__vacmem)
   L-Isoleucine [cytoplasmic] -> L-Isoleucine [vacuole]
   Genes: EGW08500_1

1825. 1.0 L-Isoleucine (vacu) => 1.0 L-Isoleucine (cytop) (TI0000322_vacmem__vacmem)
   L-Isoleucine [vacuole] -> L-Isoleucine [cytoplasmic]
   Genes: EGW08500_1

1826. 1.0 L-Isoleucine (cytop) => 1.0 L-Isoleucine (extr) (TI0000322_cytmem__cytmem)
   L-Isoleucine [cytoplasmic] -> L-Isoleucine [extracellular]
   Genes: EGW15295_1 or EGW09624_1 or EGW08500_1 or EGW04497_1

1827. 1.0 L-Isoleucine (extr) => 1.0 L-Isoleucine (cytop) (TO0000322_cytmem__cytmem)
   L-Isoleucine [extracellular] -> L-Isoleucine [cytoplasmic]
   Genes: EGW15295_1 or EGW09624_1 or EGW08500_1

1828. 1.0 L-Isoleucine (cytop) + 1.0 H+ (cytop) => 1.0 L-Isoleucine (extr) + 1.0 H+ (extr) (TI1000322_cytmem__cytmem)
   L-Isoleucine [cytoplasmic] + H+ [cytoplasmic] -> H+ [extracellular] + L-Isoleucine [extracellular]
   Genes: EGW14112_1 or I79_000278 or EGW08830_1 or EGW06233_1 or EGW06771_1 or EGV96050_1

1829. 1.0 L-Isoleucine (extr) + 1.0 H+ (extr) => 1.0 L-Isoleucine (cytop) + 1.0 H+ (cytop) (TO1000322_cytmem__cytmem)
   H+ [extracellular] + L-Isoleucine [extracellular] -> L-Isoleucine [cytoplasmic] + H+ [cytoplasmic]
   Genes: EGW10095_1 or EGW09599_1 or EGW08220_1 or EGW09660_1 or EGV93355_1 or EGW06008_1 or EGW08830_1 or EGW06771_1 or EGW08829_1 or EGW06117_1 or EGV95185_1 or EGV95191_1 or I79_000243 or EGV95189_1 or EGW08831_1 or EGV98702_1 or EGV98719_1 or EGV95053_1

1830. 1.0 L-Isoleucine (cytop) + 1.0 H+ (cytop) => 1.0 L-Isoleucine (vacu) + 1.0 H+ (vacu) (TO1000322_vacmem__vacmem)
   L-Isoleucine [cytoplasmic] + H+ [cytoplasmic] -> L-Isoleucine [vacuole] + H+ [vacuole]
   Genes: EGW08220_1 or EGW09660_1 or EGV93355_1 or EGW08830_1 or EGW01754_1 or EGV99604_1 or EGW08829_1 or EGV95191_1 or EGV95189_1 or EGW08831_1 or I79_000953

1831. 1.0 L-Isoleucine (vacu) + 1.0 H+ (vacu) => 1.0 L-Isoleucine (cytop) + 1.0 H+ (cytop) (TI1000322_vacmem__vacmem)
   L-Isoleucine [vacuole] + H+ [vacuole] -> L-Isoleucine [cytoplasmic] + H+ [cytoplasmic]
   Genes: EGW14112_1 or I79_000278 or EGW08830_1 or EGW01754_1 or EGV96050_1

1832. 1.0 L-Isoleucine (extr) + 4.0 H+ (extr) => 1.0 L-Isoleucine (cytop) + 4.0 H+ (cytop) (TO1900086_cytmem__cytmem)
   4 H+ [extracellular] + L-Isoleucine [extracellular] -> L-Isoleucine [cytoplasmic] + 4 H+ [cytoplasmic]
   Genes: EGW01240_1

1833. 1.0 H2O (pero) + 1.0 ATP (pero) + 1.0 (5Z,8Z,11Z,14Z,17Z)-Icosapentaenoic acid (pero) => 1.0 (5Z,8Z,11Z,14Z,17Z)-Icosapentaenoic acid (cytop) + 1.0 ADP (pero) + 1.0 Orthophosphate (pero) (TI3000641_pero__pero)
   H2O [peroxisome] + ATP [peroxisome] + (5Z,8Z,11Z,14Z,17Z)-Icosapentaenoic acid [peroxisome] -> ADP [peroxisome] + (5Z,8Z,11Z,14Z,17Z)-Icosapentaenoic acid [cytoplasmic] + Orthophosphate [peroxisome]
   Genes: EGV95918_1 and EGW12819_1